Glycerolipid metabolism in Homo sapiens
Subsystem of blankName (saracardoso/Metabolic_Models), a genome-scale metabolic model of Homo sapiens. It holds 74 reactions and 66 genes.

- glyceraldehyde + H+ + NADPH -> glycerol + NADP+ in the cytosol. MAR00453 (EC 1.1.1.1, 1.1.1.2, 1.1.1.21, 1.1.1.72), encoded by AKR1B1 or AKR1A1 or ADH6 or ADH1A or ADH7 or ADH1B or ADH5 or AKR1B10 or ADH4 or ADH1C. PMID 11716357, 6753936, 6815419, 8916913, 9693960. Closed in the default model.
- glyceraldehyde + H2O + NAD+ -> glycerate + 2 H+ + NADH in the cytosol. MAR00456 (EC 1.2.1.3), encoded by ALDH3A2 or ALDH2 or ALDH1B1 or ALDH9A1 or ALDH7A1. PMID 12705826, 170276, 6189823, 6285247, 8155713. Closed in the default model.
- glycerol + NADP+ -> glyceraldehyde + H+ + NADPH in the mitochondria. MAR00458 (EC 1.1.1.1, 1.1.1.2, 1.1.1.21, 1.1.1.72), encoded by AKR1B1 or AKR1A1 or ADH6 or ADH1A or ADH7 or ADH1B or ADH5 or AKR1B10 or ADH4 or ADH1C. PMID 11716357, 6753936, 6815419, 8916913, 9693960.
- glyceraldehyde + H2O + NAD+ -> glycerate + 2 H+ + NADH in the mitochondria. MAR00459 (EC 1.2.1.3), encoded by ALDH3A2 or ALDH2 or ALDH1B1 or ALDH9A1 or ALDH7A1. PMID 12705826, 170276, 6189823, 6285247, 8155713.
- lauroyl-CoA + sn-glycerol-3-phosphate -> 1-acylglycerol-3P-laur + CoA in the cytosol. MAR00486 (EC 2.3.1.15), encoded by GPAM or GPAT3 or GPAT4 or GPAT2. PMID 12573444, 17170135, 17389595.
- sn-glycerol-3-phosphate + tridecanoyl-CoA -> 1-acylglycerol-3P-tridec + CoA in the cytosol. MAR00487 (EC 2.3.1.15), encoded by GPAM or GPAT3 or GPAT4 or GPAT2. PMID 12573444, 17170135, 17389595.
- myristoyl-CoA + sn-glycerol-3-phosphate -> 1-acylglycerol-3P-myrist + CoA in the cytosol. MAR00488 (EC 2.3.1.15), encoded by GPAM or GPAT3 or GPAT4 or GPAT2. PMID 12573444, 17170135, 17389595.
- (9E)-tetradecenoyl-CoA + sn-glycerol-3-phosphate -> 1-acylglycerol-3P-9-tetrade + CoA in the cytosol. MAR00489 (EC 2.3.1.15), encoded by GPAM or GPAT3 or GPAT4 or GPAT2. PMID 12573444, 17170135, 17389595.
- (7Z)-tetradecenoyl-CoA + sn-glycerol-3-phosphate -> 1-acylglycerol-3P-7-tetrade + CoA in the cytosol. MAR00490 (EC 2.3.1.15), encoded by GPAM or GPAT3 or GPAT4 or GPAT2. PMID 12573444, 17170135, 17389595.
- 5-tetradecenoyl-CoA + sn-glycerol-3-phosphate -> 1-acylglycerol-3P-5-tetrade + CoA in the cytosol. MAR00491 (EC 2.3.1.15), encoded by GPAM or GPAT3 or GPAT4 or GPAT2. PMID 12573444, 17170135, 17389595.
- pentadecanoyl-CoA + sn-glycerol-3-phosphate -> 1-acylglycerol-3P-pentade + CoA in the cytosol. MAR00492 (EC 2.3.1.15), encoded by GPAM or GPAT3 or GPAT4 or GPAT2. PMID 12573444, 17170135, 17389595.
- palmitoyl-CoA + sn-glycerol-3-phosphate -> 1-acylglycerol-3P-palm + CoA in the cytosol. MAR00493 (EC 2.3.1.15), encoded by GPAM or GPAT3 or GPAT4 or GPAT2. PMID 12573444, 17170135, 17389595.
- palmitoleoyl-CoA + sn-glycerol-3-phosphate -> 1-acylglycerol-3P-palmn + CoA in the cytosol. MAR00494 (EC 2.3.1.15), encoded by GPAM or GPAT3 or GPAT4 or GPAT2. PMID 12573444, 17170135, 17389595. Closed in the default model.
- 7-hexadecenoyl-CoA + sn-glycerol-3-phosphate -> 1-acylglycerol-3P-7-hexade + CoA in the cytosol. MAR00495 (EC 2.3.1.15), encoded by GPAM or GPAT3 or GPAT4 or GPAT2. PMID 12573444, 17170135, 17389595.
- heptadecanoyl-CoA + sn-glycerol-3-phosphate -> 1-acylglycerol-3P-heptade + CoA in the cytosol. MAR00496 (EC 2.3.1.15), encoded by GPAM or GPAT3 or GPAT4 or GPAT2. PMID 12573444, 17170135, 17389595.
- (10Z)-heptadecenoyl-CoA + sn-glycerol-3-phosphate -> 1-acylglycerol-3P-10-heptade + CoA in the cytosol. MAR00497 (EC 2.3.1.15), encoded by GPAM or GPAT3 or GPAT4 or GPAT2. PMID 12573444, 17170135, 17389595.
- 9-heptadecenoyl-CoA + sn-glycerol-3-phosphate -> 1-acylglycerol-3P-9-heptade + CoA in the cytosol. MAR00498 (EC 2.3.1.15), encoded by GPAM or GPAT3 or GPAT4 or GPAT2. PMID 12573444, 17170135, 17389595.
- sn-glycerol-3-phosphate + stearoyl-CoA -> 1-acylglycerol-3P-stea + CoA in the cytosol. MAR00499 (EC 2.3.1.15), encoded by GPAM or GPAT3 or GPAT4 or GPAT2. PMID 12573444, 17170135, 17389595.
- (13Z)-octadecenoyl-CoA + sn-glycerol-3-phosphate -> 1-acylglycerol-3P-13-octade + CoA in the cytosol. MAR00500 (EC 2.3.1.15), encoded by GPAM or GPAT3 or GPAT4 or GPAT2. PMID 12573444, 17170135, 17389595.
- cis-vaccenoyl-CoA + sn-glycerol-3-phosphate -> 1-acylglycerol-3P-cis-vac + CoA in the cytosol. MAR00501 (EC 2.3.1.15), encoded by GPAM or GPAT3 or GPAT4 or GPAT2. PMID 12573444, 17170135, 17389595.
- oleoyl-CoA + sn-glycerol-3-phosphate -> 1-acylglycerol-3P-ol + CoA in the cytosol. MAR00502 (EC 2.3.1.15), encoded by GPAM or GPAT3 or GPAT4 or GPAT2. PMID 12573444, 17170135, 17389595.
- (9E)-octadecenoyl-CoA + sn-glycerol-3-phosphate -> 1-acylglycerol-3P-9-octade + CoA in the cytosol. MAR00503 (EC 2.3.1.15), encoded by GPAM or GPAT3 or GPAT4 or GPAT2. PMID 12573444, 17170135, 17389595.
- (7Z)-octadecenoyl-CoA + sn-glycerol-3-phosphate -> 1-acylglycerol-3P-7-octade + CoA in the cytosol. MAR00504 (EC 2.3.1.15), encoded by GPAM or GPAT3 or GPAT4 or GPAT2. PMID 12573444, 17170135, 17389595.
- (6Z,9Z)-octadecadienoyl-CoA + sn-glycerol-3-phosphate -> 1-acylglycerol-3P-6,9-octa + CoA in the cytosol. MAR00505 (EC 2.3.1.15), encoded by GPAM or GPAT3 or GPAT4 or GPAT2. PMID 12573444, 17170135, 17389595.
- nonadecanoyl-CoA + sn-glycerol-3-phosphate -> 1-acylglycerol-3P-nanode + CoA in the cytosol. MAR00506 (EC 2.3.1.15), encoded by GPAM or GPAT3 or GPAT4 or GPAT2.
- eicosanoyl-CoA + sn-glycerol-3-phosphate -> 1-acylglycerol-3P-eico + CoA in the cytosol. MAR00507 (EC 2.3.1.15), encoded by GPAM or GPAT3 or GPAT4 or GPAT2. PMID 12573444, 17170135, 17389595.
- (13Z)-eicosenoyl-CoA + sn-glycerol-3-phosphate -> 1-acylglycerol-3P-13-eicose + CoA in the cytosol. MAR00508 (EC 2.3.1.15), encoded by GPAM or GPAT3 or GPAT4 or GPAT2. PMID 12573444, 17170135, 17389595.
- (11Z)-eicosenoyl-CoA + sn-glycerol-3-phosphate -> 1-acylglycerol-3P-11-eico + CoA in the cytosol. MAR00509 (EC 2.3.1.15), encoded by GPAM or GPAT3 or GPAT4 or GPAT2. PMID 12573444, 17170135, 17389595.
- 9-eicosenoyl-CoA + sn-glycerol-3-phosphate -> 1-acylglycerol-3P-9-eicose + CoA in the cytosol. MAR00510 (EC 2.3.1.15), encoded by GPAM or GPAT3 or GPAT4 or GPAT2. PMID 12573444, 17170135, 17389595.
- (8Z,11Z)-eicosadienoyl-CoA + sn-glycerol-3-phosphate -> 1-acylglycerol-3P-8,11-eico + CoA in the cytosol. MAR00511 (EC 2.3.1.15), encoded by GPAM or GPAT3 or GPAT4 or GPAT2. PMID 12573444, 17170135, 17389595.
- (5Z,8Z,11Z)-eicosatrienoyl-CoA + sn-glycerol-3-phosphate -> 1-acylglycerol-3P-5,8,11-eico + CoA in the cytosol. MAR00512 (EC 2.3.1.15), encoded by GPAM or GPAT3 or GPAT4 or GPAT2. PMID 12573444, 17170135, 17389595.
- heneicosanoyl-CoA + sn-glycerol-3-phosphate -> 1-acylglycerol-3P-heneico + CoA in the cytosol. MAR00513 (EC 2.3.1.15), encoded by GPAM or GPAT3 or GPAT4 or GPAT2.
- docosanoyl-CoA + sn-glycerol-3-phosphate -> 1-acylglycerol-3P-docosa + CoA in the cytosol. MAR00514 (EC 2.3.1.15), encoded by GPAM or GPAT3 or GPAT4 or GPAT2. PMID 12573444, 17170135, 17389595.
- (13Z)-docosenoyl-CoA + sn-glycerol-3-phosphate -> 1-acylglycerol-3P-13-docose + CoA in the cytosol. MAR00515 (EC 2.3.1.15), encoded by GPAM or GPAT3 or GPAT4 or GPAT2. PMID 12573444, 17170135, 17389595.
- (11Z)-docosenoyl-CoA + sn-glycerol-3-phosphate -> 1-acylglycerol-3P-11-docose + CoA in the cytosol. MAR00516 (EC 2.3.1.15), encoded by GPAM or GPAT3 or GPAT4 or GPAT2. PMID 12573444, 17170135, 17389595.
- sn-glycerol-3-phosphate + tricosanoyl-CoA -> 1-acylglycerol-3P-trico + CoA in the cytosol. MAR00517 (EC 2.3.1.15), encoded by GPAM or GPAT3 or GPAT4 or GPAT2. PMID 12573444, 17170135, 17389595.
- sn-glycerol-3-phosphate + tetracosanoyl-CoA -> 1-acylglycerol-3P-tetraco + CoA in the cytosol. MAR00518 (EC 2.3.1.15), encoded by GPAM or GPAT3 or GPAT4 or GPAT2. PMID 12573444, 17170135, 17389595.
- (15Z)-tetracosenoyl-CoA + sn-glycerol-3-phosphate -> 1-acylglycerol-3P-15-tetra + CoA in the cytosol. MAR00519 (EC 2.3.1.15), encoded by GPAM or GPAT3 or GPAT4 or GPAT2. PMID 12573444, 17170135, 17389595.
- hexacosanoyl-CoA + sn-glycerol-3-phosphate -> 1-acylglycerol-3P-hexacosa + CoA in the cytosol. MAR00520 (EC 2.3.1.15), encoded by GPAM or GPAT3 or GPAT4 or GPAT2. PMID 12573444, 17170135, 17389595.
- hexacosenoyl-CoA + sn-glycerol-3-phosphate -> 1-acylglycerol-3P-hexecose + CoA in the cytosol. MAR00521 (EC 2.3.1.15), encoded by GPAM or GPAT3 or GPAT4 or GPAT2. PMID 12573444, 17170135, 17389595.
- linolenoyl-CoA + sn-glycerol-3-phosphate -> 1-acylglycerol-3P-linolen + CoA in the cytosol. MAR00522 (EC 2.3.1.15), encoded by GPAM or GPAT3 or GPAT4 or GPAT2. PMID 12573444, 17170135, 17389595.
- (6Z,9Z,12Z,15Z)-octadecatetraenoyl-CoA + sn-glycerol-3-phosphate -> 1-acylglycerol-3P-6,9,12,15-octa + CoA in the cytosol. MAR00523 (EC 2.3.1.15), encoded by GPAM or GPAT3 or GPAT4 or GPAT2. PMID 12573444, 17170135, 17389595.
- (8Z,11Z,14Z,17Z)-eicosatetraenoyl-CoA + sn-glycerol-3-phosphate -> 1-acylglycerol-3P-8,11,14,17-eico + CoA in the cytosol. MAR00524 (EC 2.3.1.15), encoded by GPAM or GPAT3 or GPAT4 or GPAT2. PMID 12573444, 17170135, 17389595.
- (5Z,8Z,11Z,14Z,17Z)-eicosapentaenoyl-CoA + sn-glycerol-3-phosphate -> 1-acylglycerol-3P-5,8,11,14,17-eico + CoA in the cytosol. MAR00525 (EC 2.3.1.15), encoded by GPAM or GPAT3 or GPAT4 or GPAT2. PMID 12573444, 17170135, 17389595.
- (7Z,10Z,13Z,16Z,19Z)-docosapentaenoyl-CoA + sn-glycerol-3-phosphate -> 1-acylglycerol-3P-7,10,13,16,19-docosa + CoA in the cytosol. MAR00526 (EC 2.3.1.15), encoded by GPAM or GPAT3 or GPAT4 or GPAT2. PMID 12573444, 17170135, 17389595.
- (9Z,12Z,15Z,18Z,21Z)-tetracosapentaenoyl-CoA + sn-glycerol-3-phosphate -> 1-acylglycerol-3P-9,12,15,18,21-tetra + CoA in the cytosol. MAR00527 (EC 2.3.1.15), encoded by GPAM or GPAT3 or GPAT4 or GPAT2. PMID 12573444, 17170135, 17389595.
- (6Z,9Z,12Z,15Z,18Z,21Z)-tetracosahexaenoyl-CoA + sn-glycerol-3-phosphate -> 1-acylglycerol-3P-6,9,12,15,18,21-tetra + CoA in the cytosol. MAR00528 (EC 2.3.1.15), encoded by GPAM or GPAT3 or GPAT4 or GPAT2. PMID 12573444, 17170135, 17389595.
- (4Z,7Z,10Z,13Z,16Z,19Z)-docosahexaenoyl-CoA + sn-glycerol-3-phosphate -> 1-acylglycerol-3P-4,7,10,13,16,19-doco + CoA in the cytosol. MAR00529 (EC 2.3.1.15), encoded by GPAM or GPAT3 or GPAT4 or GPAT2. PMID 12573444, 17170135, 17389595.
- (11Z,14Z,17Z)-eicosatrienoyl-CoA + sn-glycerol-3-phosphate -> 1-acylglycerol-3P-11,14,17-eico + CoA in the cytosol. MAR00530 (EC 2.3.1.15), encoded by GPAM or GPAT3 or GPAT4 or GPAT2. PMID 12573444, 17170135, 17389595.
- 13,16,19-docosatrienoyl-CoA + sn-glycerol-3-phosphate -> 1-acylglycerol-3P-13,16,19-doco + CoA in the cytosol. MAR00531 (EC 2.3.1.15), encoded by GPAM or GPAT3 or GPAT4 or GPAT2. PMID 12573444, 17170135, 17389595.
- 10,13,16,19-docosatetraenoyl-CoA + sn-glycerol-3-phosphate -> 1-acylglycerol-3P-10,13,16,19-doco + CoA in the cytosol. MAR00532 (EC 2.3.1.15), encoded by GPAM or GPAT3 or GPAT4 or GPAT2. PMID 12573444, 17170135, 17389595.
- 12,15,18,21-tetracosatetraenoyl-CoA + sn-glycerol-3-phosphate -> 1-acylglycerol-3P-12,15,18,21-tetra + CoA in the cytosol. MAR00533 (EC 2.3.1.15), encoded by GPAM or GPAT3 or GPAT4 or GPAT2. PMID 12573444, 17170135, 17389595.
- linoleoyl-CoA + sn-glycerol-3-phosphate -> 1-acylglycerol-3P-lin + CoA in the cytosol. MAR00534 (EC 2.3.1.15), encoded by GPAM or GPAT3 or GPAT4 or GPAT2. PMID 12573444, 17170135, 17389595.
- gamma-linolenoyl-CoA + sn-glycerol-3-phosphate -> 1-acylglycerol-3P-gamma-lin + CoA in the cytosol. MAR00535 (EC 2.3.1.15), encoded by GPAM or GPAT3 or GPAT4 or GPAT2. PMID 12573444, 17170135, 17389595.
- dihomo-gamma-linolenoyl-CoA + sn-glycerol-3-phosphate -> 1-acylglycerol-3P-dihomo-gamma + CoA in the cytosol. MAR00536 (EC 2.3.1.15), encoded by GPAM or GPAT3 or GPAT4 or GPAT2. PMID 12573444, 17170135, 17389595.
- arachidonyl-CoA + sn-glycerol-3-phosphate -> 1-acylglycerol-3P-arach + CoA in the cytosol. MAR00537 (EC 2.3.1.15), encoded by GPAM or GPAT3 or GPAT4 or GPAT2. PMID 12573444, 17170135, 17389595.
- (7Z,10Z,13Z,16Z)-docosatetraenoyl-CoA + sn-glycerol-3-phosphate -> 1-acylglycerol-3P-7,10,13,16-docosa + CoA in the cytosol. MAR00538 (EC 2.3.1.15), encoded by GPAM or GPAT3 or GPAT4 or GPAT2. PMID 12573444, 17170135, 17389595.
- (9Z,12Z,15Z,18Z)-tetracosatetraenoyl-CoA + sn-glycerol-3-phosphate -> 1-acylglycerol-3P-9,12,15,18-tetraco + CoA in the cytosol. MAR00539 (EC 2.3.1.15), encoded by GPAM or GPAT3 or GPAT4 or GPAT2. PMID 12573444, 17170135, 17389595.
- (6Z,9Z,12Z,15Z,18Z)-tetracosapentaenoyl-CoA + sn-glycerol-3-phosphate -> 1-acylglycerol-3P-6,9,12,15,18-tetraco + CoA in the cytosol. MAR00540 (EC 2.3.1.15), encoded by GPAM or GPAT3 or GPAT4 or GPAT2. PMID 12573444, 17170135, 17389595.
- (4Z,7Z,10Z,13Z,16Z)-docosapentaenoyl-CoA + sn-glycerol-3-phosphate -> 1-acylglycerol-3P-4,7,10,13,16-docosa + CoA in the cytosol. MAR00541 (EC 2.3.1.15), encoded by GPAM or GPAT3 or GPAT4 or GPAT2. PMID 12573444, 17170135, 17389595.
- (11Z,14Z)-eicosadienoyl-CoA + sn-glycerol-3-phosphate -> 1-acylglycerol-3P-11,14-eicosa + CoA in the cytosol. MAR00542 (EC 2.3.1.15), encoded by GPAM or GPAT3 or GPAT4 or GPAT2. PMID 12573444, 17170135, 17389595.
- (13Z,16Z)-docosadienoyl-CoA + sn-glycerol-3-phosphate -> 1-acylglycerol-3P-13,16-docosa + CoA in the cytosol. MAR00543 (EC 2.3.1.15), encoded by GPAM or GPAT3 or GPAT4 or GPAT2. PMID 12573444, 17170135, 17389595.
- 10,13,16-docosatrienoyl-CoA + sn-glycerol-3-phosphate -> 1-acylglycerol-3P-10,13,16-docosa + CoA in the cytosol. MAR00544 (EC 2.3.1.15), encoded by GPAM or GPAT3 or GPAT4 or GPAT2. PMID 12573444, 17170135, 17389595.
- 1-acylglycerol-LD-TG1 pool + ATP -> ADP + H+ + 1-acylglycerol-3P pool in the cytosol. MAR00673 (EC 2.7.1.94), encoded by AGK.
- 1-acylglycerol-3P pool + acyl-CoA pool -> CoA + phosphatidate-LD-TAG pool in the cytosol. MAR00588 (EC 2.3.1.51), encoded by ABHD5 or AGPAT4 or MBOAT2 or AGPAT5 or AGPAT3 or AGPAT2 or MBOAT1 or LCLAT1 or AGPAT1. PMID 16620771.
- H2O + phosphatidate-LD-TAG pool -> 1,2-diacylglycerol-LD-TAG pool + Pi in the cytosol. MAR00596 (EC 3.1.3.4), encoded by PLPP1 or LPIN2 or PLPPR2 or PLPPR4 or PLPPR3 or LPIN3 or LPIN1 or PLPP2 or PLPP5 or PLPP3 or PLPP4. PMID 15258914, 8403799. Closed in the default model.
- 1-acylglycerol-LD-PC pool + ATP -> ADP + H+ + 1-acylglycerol-3P pool in the cytosol. MAR00674 (EC 2.7.1.94), encoded by AGK.
- 1-acylglycerol-LD-PE pool + ATP -> ADP + H+ + 1-acylglycerol-3P pool in the cytosol. MAR00675 (EC 2.7.1.94), encoded by AGK.
- 1-acylglycerol-LD-PS pool + ATP -> ADP + H+ + 1-acylglycerol-3P pool in the cytosol. MAR00676 (EC 2.7.1.94), encoded by AGK.
- 1-acylglycerol-LD-PI pool + ATP -> ADP + H+ + 1-acylglycerol-3P pool in the cytosol. MAR00677 (EC 2.7.1.94), encoded by AGK.
- 1-acylglycerol-LD-SM pool + ATP -> ADP + H+ + 1-acylglycerol-3P pool in the cytosol. MAR00678 (EC 2.7.1.94), encoded by AGK.
- ethanolamine-phosphate + H2O -> acetaldehyde + H+ + NH3 + Pi in the cytosol. MAR04296 (EC 4.2.3.2), encoded by ETNPPL. PMID 5498429. Closed in the default model.
- DHAP + H2O -> glycerone + Pi in the extracellular. MAR04390 (EC 3.1.3.1), encoded by ALPL or ALPP or ALPG or ALPI. PMID 1730777, 3042787. Closed in the default model.
- H2O + PC-LD pool -> 2-lysolecithin pool + H+ + fatty acid pool in the lysosome. MAR05254 (EC 3.1.1.4), encoded by PLA2G10 or PLA2G3 or PLA2G4C or PLA2G4A or PLA2G2D or PLA2G12A or PLA2G5 or PLA2G12B or PLA2G2F or PLA2G4D or PLB1 or PLA2G4F or JMJD7-PLA2G4B or PLA2G1B or PLAAT3 or PLA2G6 or PLA2G2C or PLA2G4E or PLA2G2A or PLA2G2E or PLA2G4B. PMID 11275266, 14744027, 7356635. Closed in the default model.

Genes: AKR1B1, AKR1A1, ADH6, ADH1A, ADH7, ADH1B, ADH5, AKR1B10, ADH4, ADH1C, ALDH3A2, ALDH2, ALDH1B1, ALDH9A1, ALDH7A1, GPAM, GPAT3, GPAT4, GPAT2, ABHD5, AGPAT4, MBOAT2, AGPAT5, AGPAT3, AGPAT2, MBOAT1, LCLAT1, AGPAT1, PLPP1, LPIN2, PLPPR2, PLPPR4, PLPPR3, LPIN3, LPIN1, PLPP2, PLPP5, PLPP3, PLPP4, AGK, ETNPPL, ALPL, ALPP, ALPG, ALPI, PLA2G10, PLA2G3, PLA2G4C, PLA2G4A, PLA2G2D, PLA2G12A, PLA2G5, PLA2G12B, PLA2G2F, PLA2G4D, PLB1, PLA2G4F, JMJD7-PLA2G4B, PLA2G1B, PLAAT3, PLA2G6, PLA2G2C, PLA2G4E, PLA2G2A, PLA2G2E, PLA2G4B